Exchange and demand reactions in an organism or community that the file does not name
Subsystem of SRR9219826.asm1 (Gibbons-Lab/2021_microbiome_course_data), a genome-scale metabolic model of an organism or community that the file does not name. It holds 248 reactions.

Boundary reactions, cytosol, leaves the system: 2-Octaprenyl-6-hydroxyphenol; P-Cresol; Lipoate (protein bound).

Boundary reactions, extracellular space, both ways: (R)-Propane-1,2-diol; (S)-Propane-1,2-diol; 1,4-alpha-D-glucan; 2,5-diketo-D-gluconate; 2-Dehydro-3-deoxy-D-gluconate; N 2 methyl 3 5 dinitrophenyl 4 methyl 3 5 dinitroaniline; 2 methylpropanoic acid; 2-Phosphoglycolate; 3,4-Dihydroxybenzoate; N N bis 3 5 dinitrotolyl amine; 3 AMP; 3 CMP; Guanosine 3 phosphate; 3 methylbutanoic acid; 3-Oxoadipate; 3 UMP; 4-Aminobutanoate; 4-Amino-5-hydroxymethyl-2-methylpyrimidine; 4-Hydroxy-benzyl alcohol; 4-Hydroxybenzoate; Trans 4 Hydroxy L proline; 4 Oxopentanoate; 5-Dehydro-D-gluconate; 5'-deoxyribose; L-alanine-L-glutamate; Alpha L Arabinan; L-Cysteate; 3 Hydroxy 4Z decenic acid; 3 hydroxydecanoic acid; 3 hydroxyhexanoic acid; 3 Hydroxytetradecanoic acid; D-Arabitol; L Arabinitol; Acetoacetate; Acetaldehyde; N-Acetyl-D-glucosamine; N-Acetyl-D-mannosamine; N-Acetylneuraminate; R Acetoin; Acetamide; Adenine; Adenosine; 2-Oxoglutarate; Beta-Alanine; Ala L asp L; Ala L glu L; D-Alanine; L-Alanine; D-Alanyl-D-alanine; N-Acetyl-D-glucosamine(anhydrous)N-Acetylmuramic acid; L-Arabinose; Alpha-L-Arabinan (3 subunits); Arbutin; L-Arginine; L-Ascorbate; L-Asparagine; L-Aspartate; Biotin; Benzoate; Benzyl alcohol; Calcium; Cellobiose; Cys Gly; Choline; N,N'-diacetylchitobiose; Citrate; Chloride; CO2; Carbon monoxide; Coenzyme A; Co2+; Creatine cytosol; L-Carnitine; Creatinine; Copper; L-Cysteine; Decanoate (n-C10:0); Dextrin; 4,5-dihydroxy-2,3-pentanedione; Deoxyribose; 1-deoxy-D-xylulose; Enterochelin; Ethanolamine; Fe2+; Iron (Fe3+); Fe(III)dicitrate; Ferrypyoverdine P putida KT2440 specific; Fe-enterobactin; Folate; D-Fructose; L-fuculose; D-Glucose 1-phosphate; Sn-Glycero-3-phosphocholine; Sn-Glycero-3-phosphoethanolamine; Glycerophosphoglycerol; Sn-Glycero-3-phospho-1-inositol; Glycerophosphoserine; Beta D-Galactose; D-Galactose; Galactitol; D-Glucosamine; Glycolaldehyde; D-Glucose; Alpha D-glucose; D Gluconate; D-Gluconate; D-Glucarate; L-Glutamine; L-Glutamate; Beta-1,3/1,4-glucan (Barley, n=4, Glc beta1->3,4 Glc); Beta-1,3/1,4-glucan (Barley, n=6, Glc beta1->3,4 Glc); Glutarate; Gly asn L; Gly asp L; Glycine; Gly glu L; Gly pro L C7H12N2O3; D-Glyceraldehyde; Glycine betaine; Glycerol 2-phosphate; Glycerol 3-phosphate; Glycerol; Glycolate; Reduced glutathione; Guanine; H2O; Hydrogen sulfide; H+; Bicarbonate; L-Histidine; Hydroquinone; Hexanoate (n-C6:0); Hypoxanthine; Isobutanol; L-Idonate; L-Isoleucine; Myo-Inositol; Iron bound extracellular staphyloferrin A; Iron bound extracellular staphyloferrin B; Potassium; Lactose; L-Leucine; Lipoate; Laminaribiose; L-Lysine; D-Malate; Maltose; Maltoheptaose; Maltohexaose; Maltotriose.

Boundary reactions, extracellular space, both ways: Maltotetraose; D-Mannose; Mannobiose (beta-1,4); Mannotriose (beta-1,4); Melibiose; Methanol; Met L ala L C8H16N2O3S; D-Methionine; L-Methionine; L methionine R oxide; L Methionine S oxide; L-methionine-R-sulfoxide; L-Methionine Sulfoxide; Magnesium; S-Methyl-L-methionine; Manganese; D-Mannitol 1-phosphate; D-Mannitol; Molybdate; Methanesulfonate; Nicotinate; Nicotinamide; Ammonium; NMN; Nitrite; Nitrate; O2; Octadecenoate (n-C18:1); Octanoate (n-C8:0); Ornithine; Phenylacetaldehyde; Phenylethyl alcohol; Phenethylamine; L-Phenylalanine; Protoheme; Phosphate; (R)-Pantothenate; Propionate (n-C3:0); Propanoyl phosphate; Diphosphate; L-Proline; Proline-histidine-glutamine tripeptide; O-Phospho-L-serine; Putrescine; Pyoverdine P putida specific; Pyruvate; Alpha-D-Ribose 5-phosphate; Raffinose; Ribitol; D-Ribose; Riboflavin C17H20N4O6; L-Rhamnose; Sulfur; Salmochelin-S4; Salmochelin-S4-Fe-III; D-Sorbitol; Selenate; D-Serine; L-Serine; Serine-glutamine-glycine tripeptide; Shikimate; Selenite; Sulfate; Spermidine; Starch; Staphyloferrin A; Staphyloferrin B; Succinate; Sucrose; L-tartrate; Taurine; Thiamin; L-Threonine; L-Threonine O-3-phosphate; Thymine; 2 4 6 Trinitrotoluene; Trehalose; L-Tryptophan; Thiosulfate; Trithionate; L-Tyrosine; Undecaprenyl diphosphate; Undecaprenyl phosphate; UMP; Uracil; Urate; Urea; Uridine; L-Valine; Xanthine; Xylotriose; D-Xylose; Xylan (4 backbone units, 1 glcur side chain); Xylobiose; Zinc.